One subsystem of Lactobacillus odoratitofui DSM 19909 = JCM 15043 (Tjmoutinho/Lactobacillus), a genome-scale metabolic model of Secundilactobacillus odoratitofui DSM 19909 = JCM 15043: 7 reactions and 7 genes.
The model file names no subsystems; reactions are grouped by the subsystem or pathway that their identifiers have in BiGG, VMH, KEGG or MetaCyc, so a group may be only a fragment of its pathway.

1. D-erythrose 4-phosphate:NAD+ oxidoreductase, EC 1.2.1.72
   H2O + NAD + D-Erythrose4-phosphate -> NADH + 2 H+ + 4-Phosphoerythronate  (cytosol)
   Genes: 1423776_._3_._peg_._2539 or 1423776_._3_._peg_._3293 or 1423776_._3_._peg_._3294

2. ATP:pyridoxal 5'-phosphotransferase, EC 2.7.1.35
   ATP + Pyridoxal <-> ADP + Pyridoxal phosphate + H+  (cytosol)
   Genes: 1423776_._3_._peg_._773 or 1423776_._3_._peg_._3158

3. O-Phospho-4-hydroxy-L-threonine phospho-lyase (adding water), EC 4.2.3.1
   H2O + 4-(Phosphonooxy)-threonine -> Phosphate + 4-Hydroxy-L-threonine  (cytosol)
   Genes: 1423776_._3_._peg_._200

4. ATP:pyridoxine 5'-phosphotransferase, EC 2.7.1.-, 2.7.1.35
   ATP + Pyridoxol <-> ADP + H+ + Pyridoxine phosphate  (cytosol)
   Genes: 1423776_._3_._peg_._773 or 1423776_._3_._peg_._3158

5. ATP:pyridoxal 5'-phosphotransferase, EC 2.7.1.35
   ATP + PM <-> ADP + H+ + Pyridoxamine phosphate  (cytosol)
   Genes: 1423776_._3_._peg_._773 or 1423776_._3_._peg_._3158

6. O-Phospho-4-hydroxy-L-threonine:2-oxoglutarate aminotransferase, EC 2.6.1.52
   2-Oxoglutarate + 4-(Phosphonooxy)-threonine <-> L-Glutamate + 2-Oxo-3-hydroxy-4-phosphobutanoate  (cytosol)
   Genes: 1423776_._3_._peg_._3758

7. Pyridoxal 5-phosphate synthase
   L-Glutamine + Glyceraldehyde3-phosphate + D-Ribulose5-phosphate -> 3 H2O + Phosphate + Pyridoxal phosphate + L-Glutamate + H+  (cytosol)

Subsystem: Vitamin B6 metabolism